One subsystem of filtered-Reactions.tbl (DriesClose/Validation-PaRMMoSaHN), a genome-scale metabolic model of an organism or community that the file does not name: 6 reactions and 1 gene.

1. 5,6,7,8-Tetrahydrofolate:NAD+ oxidoreductase, EC 1.5.1.3, 1.5.1.4
   NAD + Tetrahydrofolate <=> H+ + NADH + Dihydrofolate  (cytosol)
   Genes: NOEMGP_03860

2. 5,6,7,8-Tetrahydrofolate:NADP+ oxidoreductase, EC 1.5.1.3, 1.5.1.4
   NADP + Tetrahydrofolate <=> H+ + NADPH + Dihydrofolate  (cytosol)
   Genes: NOEMGP_03860

3. Dihydrofolate:NAD+ oxidoreductase, EC 1.5.1.3, 1.5.1.4
   NAD + Dihydrofolate <=> H+ + NADH + Folate  (cytosol)
   Genes: NOEMGP_03860

4. Dihydrofolate:NADP+ oxidoreductase, EC 1.5.1.3, 1.5.1.4
   H+ + NADPH + Folate => NADP + Dihydrofolate  (cytosol)
   Genes: NOEMGP_03860

5. 5,6,7,8-tetrahydrofolate:NADP+ oxidoreductase, EC 1.5.1.3, 1.5.1.4
   2 H+ + 2 NADPH + Folate => 2 NADP + Tetrahydrofolate  (cytosol)
   Genes: NOEMGP_03860

6. 5,6,7,8-Tetrahydrofolate:NAD+ oxidoreductase, EC 1.5.1.3, 1.5.1.4
   2 H+ + 2 NADH + Folate => 2 NAD + Tetrahydrofolate  (cytosol)
   Genes: NOEMGP_03860

Subsystem: dTMP de novo biosynthesis (mitochondrial)